# Ubiquinone and other terpenoid-quinone biosynthesis - Pseudomonas sp. DTU12.3
KEGG pathway psdu00130
Organism: Pseudomonas sp. DTU12.3 (Prokaryotes > Bacteria > other Gammaproteobacteria > Pseudomonas)
Projected from a reference pathway through KEGG orthologs, so not all of it need apply to this organism.
Only part of this genome's gene assignments is listed here.
Class: Metabolism > Metabolism of cofactors and vitamins

Ubiquinone (UQ), also called coenzyme Q, and plastoquinone (PQ) are electron carriers in oxidative phosphorylation and photosynthesis, respectively. The quinoid nucleus of ubiquinone is derived from the shikimate pathway; 4-hydroxybenzoate is directly formed from chorismate in bacteria, while it can be formed from either chorismate or tyrosine in yeast. The following biosynthesis of terpenoid moiety involves reactions of prenylation, decarboxylation, and three hydroxylations alternating with three methylations. The order of these reactions are somewhat different between bacteria and yeast. Phylloquinone (vitamin K1), menaquinone (vitamin K2), and tocopherol (vitamin E) are fat-soluble vitamins. Phylloquinone is a compound present in all photosynthetic plants serving as a cofactor for photosystem I-mediated electron transport. Menaquinone is an obligatory component of the electron-transfer pathway in bacteria.

Reactions
- 4-Hydroxybenzoyl-CoA => 4-Hydroxybenzoate. 4-Hydroxybenzoyl-CoA + H2O <=> 4-Hydroxybenzoate + CoA (R01301, EC 3.1.2.23). Catalysed by 4-hydroxybenzoyl-CoA thioesterase: ybgC (C2E19_23115).
